Clostridioides_9 (cgj-tang/MAMBO_MCMC_run): Thiamine metabolism
Organism: an organism or community that the file does not name
6 reactions and 6 genes.
The model file names no subsystems; reactions are grouped by the subsystem or pathway that their identifiers have in BiGG, VMH, KEGG or MetaCyc, so a group may be only a fragment of its pathway.

- Pyruvate + H+ + Glyceraldehyde3-phosphate → CO2 + 1-deoxy-D-xylulose5-phosphate in the cytosol_0. 1-Deoxy-D-xylulose-5-phosphate pyruvate-lyase (carboxylating) (EC 2.2.1.7), encoded by kb|g.3022.peg.229.
- ATP + Toxopyrimidine ⇌ ADP + 4-Amino-5-phosphomethyl-2-methylpyrimidine in the cytosol_0. ATP:4-amino-5-hydroxymethyl-2-methylpyrimidine 5-phosphotransferase (EC 2.7.1.49), encoded by kb|g.3022.peg.387.
- ATP + 4-Amino-5-phosphomethyl-2-methylpyrimidine ⇌ ADP + 4-Amino-2-methyl-5-diphosphomethylpyrimidine in the cytosol_0. ATP:4-amino-2-methyl-5-phosphomethylpyrimidine phosphotransferase (EC 2.7.4.7), encoded by kb|g.3022.peg.387.
- H+ + 4-Methyl-5--2-phosphoethyl-thiazole + 4-Amino-2-methyl-5-diphosphomethylpyrimidine ⇌ PPi + Thiamine phosphate in the cytosol_0. 2-Methyl-4-amino-5-hydroxymethylpyrimidine-diphosphate:4-methyl-5- (EC 2.5.1.3), encoded by (kb|g.3022.peg.203) or (kb|g.3022.peg.398).
- ATP + Thiamin ⇌ AMP + TPP in the cytosol_0. ATP:thiamin pyrophosphotransferase (EC 2.7.6.2), encoded by kb|g.3022.peg.1328.
- ATP + 4-Methyl-5--2-hydroxyethyl-thiazole ⇌ ADP + 4-Methyl-5--2-phosphoethyl-thiazole in the cytosol_0. ATP:4-methyl-5-(2-hydroxyethyl)-thiazole 2-phosphotransferase (EC 2.7.1.50), encoded by kb|g.3022.peg.259.